Purine metabolism in Achromobacter xylosoxidans
Subsystem of 85698.0 (lanl/friendlyNets), a genome-scale metabolic model of Achromobacter xylosoxidans. It holds 68 reactions and 51 genes.
The model file names no subsystems; reactions are grouped by the subsystem or pathway that their identifiers have in BiGG, VMH, KEGG or MetaCyc, so a group may be only a fragment of its pathway.

1. XTP pyrophosphohydrolase (rxn01962_c0), EC 3.6.1.-, 3.6.1.19, 3.6.1.66
   XTP + H2O → XMP + PPi + 2 H+  (cytosol)
   Genes: rdgB [WP_006388229.1]

2. Xanthosine-5'-phosphate:L-glutamine amido-ligase (AMP-forming) (rxn00917_c0), EC 6.3.5.2
   H2O + ATP + L-Glutamine + XMP → PPi + AMP + L-Glutamate + 3 H+ + GMP  (cytosol)
   Genes: guaA [WP_020928155.1] or guaA [WP_020928155.1]

3. Guanosine 5'-monophosphate phosphohydrolase (rxn00913_c0), EC 3.1.3.5
   GMP + H2O → Guanosine + Phosphate  (cytosol)
   Genes: ppx [WP_006385468.1] or WP_112957219.1 or surE [WP_020927471.1]

4. ATP:GMP phosphotransferase (rxn00239_c0), EC 2.7.4.8
   ATP + H+ + GMP ⇌ ADP + GDP  (cytosol)
   Genes: gmk [WP_020927510.1]

5. Xanthosine 5'-phosphate phosphohydrolase (rxn01961_c0), EC 3.1.3.5
   H2O + XMP → Xanthosine + Phosphate  (cytosol)
   Genes: surE [WP_020927471.1] or WP_112957219.1 or ppx [WP_006385468.1]

6. IMP:NAD+ oxidoreductase (rxn00834_c0), EC 1.1.1.205
   H2O + NAD + IMP ⇌ NADH + H+ + XMP  (cytosol)
   Genes: guaB [WP_006387084.1]

7. guanosine-3',5'-bis(diphosphate) 3'-diphosphohydrolase (rxn00242_c0), EC 3.1.7.2
   Guanosine 3',5'-bis(diphosphate) + H2O → PPi + GDP  (cytosol)
   Genes: WP_006388210.1

8. ATP:AMP phosphotransferase (rxn00097_c0), EC 2.7.4.3
   ATP + AMP + H+ ⇌ 2 ADP  (cytosol)
   Genes: WP_006384003.1

9. AMP phosphoribohydrolase (rxn00131_c0), EC 3.2.2.4
   H2O + AMP ⇌ ribose-5-phosphate + Adenine  (cytosol)
   Genes: WP_112958057.1

10. AMP:diphosphate phospho-D-ribosyltransferase (rxn00139_c0), EC 2.4.2.7, 2.4.2.8
   PRPP + Adenine → PPi + AMP + H+  (cytosol)
   Genes: I6I48_RS02545 [WP_006389896.1]

11. 2'-Deoxyguanosine 5'-monophosphate phosphohydrolase (rxn01445_c0), EC 3.1.3.5
   dGMP + H2O → Deoxyguanosine + Phosphate  (cytosol)
   Genes: ppx [WP_006385468.1] or WP_112957219.1 or surE [WP_020927471.1]

12. 2'-Deoxyguanosine 5'-triphosphate:oxydized-thioredoxin 2'-oxidoreductase (rxn05234_c0), EC 1.17.4.2
   GTP + trdrd → H2O + dGTP + trdox  (cytosol)
   Genes: WP_112957619.1

13. dGTP:pyruvate 2-O-phosphotransferase (rxn01354_c0), EC 2.7.1.40
   dGTP + Pyruvate ⇌ dGDP + Phosphoenolpyruvate + H+  (cytosol)
   Genes: pyk [WP_047992620.1]

14. dATP:pyruvate 2-O-phosphotransferase (rxn00840_c0), EC 2.7.1.40
   Pyruvate + dATP ⇌ Phosphoenolpyruvate + H+ + dADP  (cytosol)
   Genes: pyk [WP_047992620.1]

15. ATP:dAMP phosphotransferase (rxn01127_c0), EC 2.7.4.11, 2.7.4.3
   dAMP + ATP + H+ ⇌ ADP + dADP  (cytosol)
   Genes: WP_006384003.1

16. ATP:dADP phosphotransferase (rxn00839_c0), EC 2.7.4.6
   ATP + dADP ⇌ ADP + dATP  (cytosol)
   Genes: ndk [WP_006387851.1]

17. ATP:(d)GMP phosphotransferase (rxn01509_c0), EC 2.7.4.12, 2.7.4.8
   ATP + H+ + dGMP ⇌ ADP + dGDP  (cytosol)
   Genes: gmk [WP_020927510.1]

18. ATP:dGDP phosphotransferase (rxn01353_c0), EC 2.7.4.6
   ATP + dGDP ⇌ ADP + dGTP  (cytosol)
   Genes: ndk [WP_006387851.1]

19. ATP:GDP phosphotransferase (rxn00237_c0), EC 2.7.4.6
   ATP + GDP ⇌ ADP + GTP  (cytosol)
   Genes: ndk [WP_006387851.1]

20. Adenosine 5'-monophosphate phosphohydrolase (rxn00132_c0), EC 3.1.3.5
   H2O + AMP → Adenosine + Phosphate  (cytosol)
   Genes: WP_112957219.1 or surE [WP_020927471.1]

21. Adenosine aminohydrolase (rxn01137_c0), EC 3.5.4.4
   H2O + H+ + Adenosine → NH3 + Inosine  (cytosol)
   Genes: I6I48_RS25765 [WP_006396140.1]

22. ATP:adenosine 5'-phosphotransferase (rxn00134_c0), EC 2.7.1.20, 2.7.1.74
   ATP + Adenosine → ADP + AMP + H+  (cytosol)

23. Carbamoyl-phosphate:oxamate carbamoyltransferase (rxn02104_c0), EC 2.1.3.5
   Carbamoylphosphate + Oxamate → Phosphate + Oxalurate  (cytosol)
   Genes: WP_112957866.1

24. (S)-Ureidoglycolate:NADP+ oxidoreductase (rxn02103_c0), EC 1.1.1.154
   Ureidoglycolate + NADP ⇌ Oxalurate + NADPH + H+  (cytosol)
   Genes: WP_112958085.1

25. (S)-Ureidoglycolate:NAD+ oxidoreductase (rxn02102_c0), EC 1.1.1.154, 1.1.1.350
   NAD + Ureidoglycolate ⇌ NADH + H+ + Oxalurate  (cytosol)
   Genes: WP_112958085.1

26. P1,P4-bis(5'-adenosyl)-tetraphosphate nucleotidebisphosphohydrolase (rxn00095_c0), EC 3.6.1.41
   AppppA + H2O → 2 ADP  (cytosol)
   Genes: WP_112957268.1 or WP_024068048.1

27. ATP:IDP phosphotransferase (rxn00515_c0), EC 2.7.4.6
   IDP + ATP ⇌ ADP + ITP  (cytosol)
   Genes: ndk [WP_006387851.1]

28. Inosine 5'-triphosphate pyrophosphohydrolase (rxn00514_c0), EC 3.6.1.-, 3.6.1.19, 3.6.1.8
   ITP + H2O → IMP + PPi + 2 H+  (cytosol)
   Genes: rdgB [WP_006388229.1]

29. IMP:L-aspartate ligase (GDP-forming) (rxn00838_c0), EC 6.3.4.4
   GTP + L-Aspartate + IMP → Phosphate + GDP + 2 H+ + Adenylosuccinate  (cytosol)
   Genes: I6I48_RS15600 [WP_006387864.1]

30. N6-(1,2-dicarboxyethyl)AMP AMP-lyase (fumarate-forming) (rxn00800_c0), EC 4.3.2.2
   Adenylosuccinate ⇌ AMP + Fumarate  (cytosol)
   Genes: purB [WP_006388455.1] or purB [WP_006388455.1]

31. 1-(5'-Phosphoribosyl)-5-amino-4-(N-succinocarboxamide)-imidazole AMP-lyase (rxn03136_c0), EC 4.3.2.2
   SAICAR ⇌ H+ + Fumarate + AICAR  (cytosol)
   Genes: purB [WP_006388455.1]

32. 1-(5'-Phosphoribosyl)-5-amino-4-imidazolecarboxamide:pyrophosphate phosphoribosyltransferase (rxn03039_c0), EC 2.4.2.7
   AICAR + PPi + H+ ⇌ PRPP + 5-Amino-4-imidazolecarboxyamide  (cytosol)
   Genes: I6I48_RS02545 [WP_006389896.1]

33. 5-phosphoribosylamine:diphosphate phospho-alpha-D-ribosyltransferase (glutamate-amidating) (rxn00790_c0), EC 2.4.2.14
   H2O + L-Glutamine + PRPP → 5-Phosphoribosylamine + PPi + L-Glutamate + H+  (cytosol)
   Genes: purF [WP_006385207.1]

34. 5-Phospho-D-ribosylamine:glycine ligase (ADP-forming) (rxn02895_c0), EC 6.3.4.13
   ATP + Glycine + 5-Phosphoribosylamine → ADP + Phosphate + H+ + GAR  (cytosol)
   Genes: WP_006387794.1

35. 10-Formyltetrahydrofolate:5'-phosphoribosylglycinamide formyltransferase (rxn03004_c0), EC 2.1.2.2
   10-Formyltetrahydrofolate + GAR ⇌ H+ + Tetrahydrofolate + N-Formyl-GAR  (cytosol)
   Genes: purN [WP_006383945.1]

36. 10-Formyltetrahydrofolate:5'-phosphoribosyl-5-amino-4-imidazolecarboxamide formyltransferase (rxn03137_c0), EC 2.1.2.3
   10-Formyltetrahydrofolate + AICAR ⇌ Tetrahydrofolate + FAICAR  (cytosol)
   Genes: WP_006388994.1

37. IMP 1,2-hydrolase (decyclizing) (rxn00832_c0), EC 2.1.2.3, 3.5.4.10
   H2O + IMP ⇌ FAICAR  (cytosol)
   Genes: WP_006388994.1

38. 5'-Phosphoribosylformylglycinamide:L-glutamine amido-ligase (ADP-forming) (rxn03084_c0), EC 6.3.5.3
   H2O + ATP + L-Glutamine + N-Formyl-GAR → ADP + Phosphate + L-Glutamate + H+ + 5'-Phosphoribosylformylglycinamidine  (cytosol)
   Genes: WP_054506332.1 and WP_054506332.1

39. 2-(Formamido)-N1-(5-phosphoribosyl)acetamidine cyclo-ligase (ADP-forming) (rxn02937_c0), EC 6.3.3.1
   5'-Phosphoribosylformylglycinamidine + ATP → AIR + ADP + Phosphate + H+  (cytosol)
   Genes: WP_020925060.1

40. 5-amino-1-(5-phospho-D-ribosyl)imidazole:carbon-dioxide ligase (ADP-forming) (rxn05114_c0), EC 6.3.4.18
   ATP + H2CO3 + AIR → ADP + Phosphate + H+ + 5-phosphoribosyl-5-carboxyaminoimidazole  (cytosol)
   Genes: I6I48_RS29945 [WP_006385552.1]

41. 5-carboxyamino-1-(5-phospho-D-ribosyl)imidazole carboxymutase (rxn05115_c0), EC 5.4.99.18
   5-phosphoribosyl-5-carboxyaminoimidazole ⇌ 5'-Phosphoribosyl-4-carboxy-5-aminoimidazole  (cytosol)
   Genes: WP_053497327.1

42. 1-(5-Phosphoribosyl)-5-amino-4-carboxyimidazole:L-aspartate ligase (ADP-forming) (rxn03147_c0), EC 6.3.2.6
   5'-Phosphoribosyl-4-carboxy-5-aminoimidazole + ATP + L-Aspartate → SAICAR + ADP + Phosphate + H+  (cytosol)
   Genes: I6I48_RS29965 [WP_006385556.1]

43. GMP:diphosphate 5-phospho-alpha-D-ribosyltransferase (rxn00915_c0), EC 2.4.2.22, 2.4.2.7, 2.4.2.8
   Guanine + PRPP → PPi + H+ + GMP  (cytosol)
   Genes: I6I48_RS15605 [WP_006387865.1]

44. XMP:pyrophosphate phosphoribosyltransferase (rxn01544_c0), EC 2.4.2.22, 2.4.2.8
   PRPP + XAN → PPi + H+ + XMP  (cytosol)
   Genes: I6I48_RS15605 [WP_006387865.1]

45. Inosine 5'-monophosphate phosphohydrolase (rxn00831_c0), EC 3.1.3.5, 3.1.3.99
   H2O + IMP → Inosine + Phosphate  (cytosol)
   Genes: surE [WP_020927471.1] or WP_112957219.1 or ppx [WP_006385468.1]

46. ADPribose ribophosphohydrolase (rxn00775_c0), EC 3.6.1.-, 3.6.1.13, 3.6.1.21
   ADPribose + H2O → AMP + 2 H+ + ribose-5-phosphate  (cytosol)
   Genes: I6I48_RS25495 [WP_024069563.1]

47. 2'-Deoxyadenosine 5'-diphosphate:oxidized-thioredoxin 2'-oxidoreductase (rxn05231_c0), EC 1.17.4.1
   ADP + trdrd → H2O + dADP + trdox  (cytosol)
   Genes: I6I48_RS07475 [WP_024067687.1] or I6I48_RS07470 [WP_006388616.1]

48. ATP:sulfate adenylyltransferase (rxn00379_c0), EC 2.7.7.4
   ATP + Sulfate → PPi + APS  (cytosol)
   Genes: WP_024070744.1 or cysD [WP_006388288.1] or WP_006389707.1 or WP_054443071.1

49. ATP:adenylylsulfate 3'-phosphotransferase (rxn00361_c0), EC 2.7.1.25
   ATP + APS → 3-phosphoadenylylsulfate + ADP + H+  (cytosol)
   Genes: WP_006389707.1

50. GTP:pyruvate 2-O-phosphotransferase (rxn00304_c0), EC 2.7.1.40
   Pyruvate + GTP → GDP + Phosphoenolpyruvate + H+  (cytosol)
   Genes: pyk [WP_047992620.1]

51. ATP:GTP 3'-diphosphotransferase (rxn00303_c0), EC 2.7.6.5
   ATP + GTP → Guanosine 5'-triphosphate,3'-diphosphate + AMP + 2 H+  (cytosol)
   Genes: WP_020924709.1 or WP_006388210.1

52. ATP diphosphate-lyase (cyclizing; 3',5'-cyclic-AMP-forming) (rxn00065_c0), EC 4.6.1.1
   ATP → PPi + H+ + cAMP  (cytosol)
   Genes: I6I48_RS02460 [WP_006389916.1] or WP_112957979.1

53. Adenosine 3',5'-phosphate 5'-nucleotidohydrolase (rxn00140_c0), EC 3.1.4.17, 3.1.4.53
   cAMP + H2O ⇌ AMP + H+  (cytosol)
   Genes: WP_112957200.1 or WP_035183399.1

54. 2',3'-Cyclic AMP 3'-nucleotidohydrolase (rxn02521_c0), EC 3.1.4.16
   2',3'-Cyclic AMP + H2O → 3'-AMP + H+  (cytosol)
   Genes: I6I48_RS24120 [WP_006384964.1]

55. 2',3'-Cyclic GMP 3'-nucleotidohydrolase (rxn03483_c0), EC 3.1.4.16
   2',3'-Cyclic GMP + H2O → Gp + H+  (cytosol)
   Genes: I6I48_RS24120 [WP_006384964.1]

56. GTP phosphohydrolase (vesicle-releasing) (rxn00241_c0), EC 3.6.1.15, 3.6.1.5, 3.6.5.1
   H2O + GTP → Phosphate + GDP + H+  (cytosol)
   Genes: WP_006388294.1

57. 2'-Deoxyadenosine 5'-monophosphate phosphohydrolase (rxn01507_c0), EC 3.1.3.5
   H2O + dAMP → Deoxyadenosine + Phosphate  (cytosol)
   Genes: WP_112957219.1 or ppx [WP_006385468.1] or surE [WP_020927471.1]

58. Deoxyadenosine aminohydrolase (rxn01858_c0), EC 3.5.4.4
   H2O + H+ + Deoxyadenosine → Deoxyinosine + NH3  (cytosol)
   Genes: I6I48_RS25765 [WP_006396140.1]

59. 2'-Deoxyguanosine 5'-diphosphate:oxidized-thioredoxin 2'-oxidoreductase (rxn05233_c0), EC 1.17.4.1
   GDP + trdrd → H2O + dGDP + trdox  (cytosol)
   Genes: I6I48_RS07475 [WP_024067687.1] or I6I48_RS19195 [WP_006388150.1] or trxA [WP_006387817.1] or WP_054497014.1 or I6I48_RS07470 [WP_006388616.1]

60. ATP:dIDP phosphotransferase (rxn02517_c0), EC 2.7.4.6
   dIDP + ATP ⇌ ADP + dITP  (cytosol)
   Genes: ndk [WP_006387851.1]

61. 2'-Deoxyinosine-5'-triphosphate pyrophosphohydrolase (rxn02518_c0), EC 3.6.1.-, 3.6.1.19
   dITP + H2O → dIMP + PPi + 2 H+  (cytosol)
   Genes: rdgB [WP_006388229.1]

62. 2'-Deoxyadenosine 5'-triphosphate:oxydized-thioredoxin 2'-oxidoreductase (rxn05232_c0), EC 1.17.4.2
   ATP + trdrd → H2O + dATP + trdox  (cytosol)
   Genes: WP_112957619.1

63. 5-hydroxy-2-oxo-4-ureido-2,5-dihydro-1H-imidazole-5-carboxylate carboxy-lyase [(S)-allantoin-forming] (rxn24134_c0), EC 4.1.1.97
   5-Hydroxy-2-oxo-4-ureido-2,5-dihydro-1H-imidazole-5-carboxylate + H+ → (S)-(+)-allantoin + CO2  (cytosol)
   Genes: WP_112957360.1

64. (S)(+)-Allantoin amidohydrolase (rxn15334_c0), EC 3.5.2.5
   H2O + (S)-(+)-allantoin → H+ + Allantoate  (cytosol)
   Genes: I6I48_RS00720 [WP_024070469.1]

65. allantoate amidinohydrolase (decarboxylating) (rxn01747_c0), EC 3.5.3.9
   H2O + 2 H+ + Allantoate → CO2 + NH3 + Ureidoglycine  (cytosol)
   Genes: WP_112957360.1

66. Ureidoglycine aminohydrolase (rxn03842_c0), EC 3.5.3.-, 3.5.3.26
   Ureidoglycine + H2O ⇌ NH3 + Ureidoglycolate  (cytosol)
   Genes: WP_112957360.1

67. (S)-ureidoglycolate urea-lyase (glyoxylate-forming) (rxn00562_c0), EC 4.3.2.3
   Ureidoglycolate ⇌ Glyoxalate + Urea  (cytosol)
   Genes: WP_006385685.1

68. rxn04457 (rxn04457_c0)
   5-Hydroxy-2-oxo-4-ureido-2,5-dihydro-1H-imidazole-5-carboxylate → (R)-Allantoin + CO2  (cytosol)

Genes: purB, I6I48_RS02545, rdgB, WP_112957200.1, WP_035183399.1, WP_006389707.1, WP_006388210.1, WP_006384003.1, ppx, WP_112957219.1, surE, WP_112958057.1, pyk, guaA, WP_112957619.1, WP_112958085.1, purF, ndk, WP_112957866.1, I6I48_RS15600, WP_112957268.1, WP_024068048.1, gmk, I6I48_RS15605, I6I48_RS29965, WP_006388994.1, WP_053497327.1, I6I48_RS25495, WP_112957360.1, WP_006387794.1, I6I48_RS07475, I6I48_RS07470, WP_024070744.1, cysD, WP_054443071.1, WP_020924709.1, I6I48_RS02460, WP_112957979.1, WP_020925060.1, I6I48_RS24120, WP_006385685.1, guaB, WP_006388294.1, WP_054506332.1, I6I48_RS19195, trxA, WP_054497014.1, I6I48_RS29945, purN, I6I48_RS25765, I6I48_RS00720